NCI_H226 (SysBioChalmers/EnzymeConstrained_humanModels): Beta oxidation of branched-chain fatty acids (mitochondrial)
Organism: Homo sapiens
13 reactions and 9 genes.

reaction | equation | compartment | EC | gene rule | PMID
HMR_3522: Medium-Chain Acyl Coenzyme A Dehydrogenase | 4(R),8-dimethyl-nonanoyl-CoA + FAD → 4(R),8-dimethyl-trans-2-nonenoyl-CoA + FADH2 | mitochondria | 1.3.8.7, 1.3.8.8 | ACADM | 10407780, 9819701, 9469587
HMR_3523 | 4(R),8-dimethyl-trans-2-nonenoyl-CoA + H2O → 3(S)-hydroxy-4(R),8-dimethyl-nonanoyl-CoA | mitochondria | 4.2.1.17 | HADHA and EHHADH and ECHS1 | 10407780, 9819701, 9469587
HMR_3524 | 3(S)-hydroxy-4(R),8-dimethyl-nonanoyl-CoA + NAD+ → 3-oxo-4(R),8-dimethyl-nonanoyl-CoA + H+ + NADH | mitochondria | 1.1.1.35, 1.1.1.211 | HSD17B10 and HADHA and HADH | 10407780, 9819701, 9469587
HMR_3525 | 3-oxo-4(R),8-dimethyl-nonanoyl-CoA + CoA → 2(R),6-dimethyl-heptanoyl-CoA + acetyl-CoA | mitochondria | 2.3.1.16, 1.1.1.211 | HADHA and HADHB and ACAA2 | 10407780, 9819701, 9469587
HMR_3526 | 2(R),6-dimethyl-heptanoyl-CoA → 2(S),6-dimethyl-heptanoyl-CoA | mitochondria | 5.1.99.4 | AMACR | 10407780, 9819701, 9469587
HMR_3527 | 2(S),6-dimethyl-heptanoyl-CoA + FAD → 2,6-dimethyl-trans-2-heptenoyl-CoA + FADH2 | mitochondria | 1.3.8.7, 1.3.8.8 | ACADM | 10407780, 9819701, 9469587
HMR_3528 | 2,6-dimethyl-trans-2-heptenoyl-CoA + H2O → 3(S)-hydroxy-2(S),6-dimethyl-heptanoyl-CoA | mitochondria | 4.2.1.17 | HADHA and EHHADH and ECHS1 | 9469587, 10407780, 9819701
HMR_3529 | 3(S)-hydroxy-2(S),6-dimethyl-heptanoyl-CoA + NAD+ → 3-oxo-(2S)-methylisocapryloyl-CoA + H+ + NADH | mitochondria | 1.1.1.35, 1.1.1.211 | HSD17B10 and HADHA and HADH | 10407780, 9819701, 9469587
HMR_3530 | 3-oxo-(2S)-methylisocapryloyl-CoA + CoA → 4-methyl-pentanoyl-CoA + propanoyl-CoA | mitochondria | 2.3.1.16, 1.1.1.211 | HADHA and HADHB and ACAA2 | 10407780, 9819701, 9469587
HMR_3531 | 4-methyl-pentanoyl-CoA + FAD → 4-methyl-trans-2-pentenoyl-CoA + FADH2 | mitochondria | 1.3.8.7, 1.3.8.8 | ACADM | 9469587, 9819701, 10407780
HMR_3532 | 4-methyl-trans-2-pentenoyl-CoA + H2O → 3(S)-hydroxy-4-methyl-pentanoyl-CoA | mitochondria | 4.2.1.17 | HADHA and EHHADH and ECHS1 | 10407780, 9819701, 9469587
HMR_3533 | 3(S)-hydroxy-4-methyl-pentanoyl-CoA + NAD+ → 3-oxo-4-methyl-pentanoyl-CoA + H+ + NADH | mitochondria | 1.1.1.35, 1.1.1.211 | HSD17B10 and HADHA and HADH | 10407780, 9819701, 9469587
HMR_3534 | 3-oxo-4-methyl-pentanoyl-CoA + CoA → acetyl-CoA + isobutyryl-CoA | mitochondria | 2.3.1.16, 1.1.1.211 | HADHA and HADHB and ACAA2 | 10407780, 9819701, 9469587